modelSCE_galactosidase (edkerk/pcSecYeastSpecies): Reactions with no subsystem (part 3 of 120)
Organism: Saccharomyces cerevisiae S288C
21264 reactions and 874 genes.

reaction | equation | compartment | EC | gene rule | PMID
Deaminated glutathione amidase (dGSH amidase) (EC 3.5.1.-) (Nitrilase homolog 1) | H2O + N-(4-oxoglutarate)-L-cysteinylglycine → 2-oxoglutarate + L-cysteinylglycine | cytoplasm | - | NIT2 | -
Monoamide of a dicarboxylic acid amidohydrolase | ammonium + 2-oxoglutarate → H2O + 2-Oxoglutaramate | cytoplasm | - | NIT3 | -
Monoamide of a dicarboxylic acid amidohydrolase | H2O + 2-Oxoglutaramate → ammonium + 2-oxoglutarate | cytoplasm | - | NIT3 | -
phosphoglycerate dehydrogenase | NAD + 2-hydroxyglutarate ⇌ H+ + NADH + 2-oxoglutarate | cytoplasm | - | - | -
beta-alanine:2-oxoglutarate aminotransferase | 2-oxoglutarate + beta-alanine ⇌ L-glutamate + 3-oxopropanoate | cytoplasm | - | - | -
phosphoserine transaminase | L-glutamate + 3-phospho-hydroxypyruvate → 2-oxoglutarate + 3-phospho-serine | cytoplasm | - | SER1 | -
phosphoserine phosphatase (L-serine) | H2O + 3-phospho-serine → phosphate + L-serine | cytoplasm | - | SER2 | -
L-serine deaminase | L-serine → pyruvate + ammonium | cytoplasm | - | CHA1 | -
pyruvate decarboxylase | pyruvate + H+ → carbon dioxide + acetaldehyde | cytoplasm | - | PDC1 | -
pyruvate decarboxylase | pyruvate + H+ → carbon dioxide + acetaldehyde | cytoplasm | - | PDC5 | -
kynurenine aminotransferase | pyruvate + L-kynurenine → L-alanine + kynurenic acid | cytoplasm | - | BNA3 | -
spontaneous kynurenic acid to quinaldic acid | kynurenic acid → quinaldic acid | cytoplasm | - | - | -
phenylalanine transaminase | pyruvate + L-phenylalanine → L-alanine + keto-phenylpyruvate | cytoplasm | - | ARO9 | -
phenylpyruvate decarboxylase | H+ + keto-phenylpyruvate → carbon dioxide + phenylacetaldehyde | cytoplasm | - | ARO10 | -
aldehyde dehydrogenase (2-phenylethanol, NAD) | H+ + NADH + phenylacetaldehyde → NAD + 2-phenylethanol | cytoplasm | - | ADH5 | -
aldehyde dehydrogenase (2-phenylethanol, NAD) | H+ + NADH + phenylacetaldehyde → NAD + 2-phenylethanol | cytoplasm | - | SFA1 | -
aldehyde dehydrogenase (2-phenylethanol, NAD) | H+ + NADH + phenylacetaldehyde → NAD + 2-phenylethanol | cytoplasm | - | ADH1 | -
aldehyde dehydrogenase (2-phenylethanol, NADP) | H+ + NADPH + phenylacetaldehyde → NADP(+) + 2-phenylethanol | cytoplasm | - | ADH7 | -
aldehyde dehydrogenase (2-phenylethanol, NADP) | H+ + NADPH + phenylacetaldehyde → NADP(+) + 2-phenylethanol | cytoplasm | - | ADH6 | -
aldehyde dehydrogenase (phenylacetaldehyde, NAD) | NAD + H2O + phenylacetaldehyde → 2 H+ + NADH + phenylacetic acid | cytoplasm | - | ALD3 | -
2-phenylacetamide amidohydrolase | ammonium + phenylacetic acid → H2O + 2-Phenylacetamide | cytoplasm | - | AMD2 | -
2-phenylacetamide amidohydrolase | H2O + 2-Phenylacetamide → ammonium + phenylacetic acid | cytoplasm | - | AMD2 | -
R06790 | H+ + phenylacetic acid → 4-hydroxyphenyl acetate | cytoplasm | - | - | -
aldehyde dehydrogenase (phenylacetaldehyde, NAD) | NAD + H2O + phenylacetaldehyde → 2 H+ + NADH + phenylacetic acid | cytoplasm | - | ALD2 | -
tryptophan transaminase | L-tryptophan + keto-phenylpyruvate → indole-3-pyruvate + L-phenylalanine | cytoplasm | - | ARO9 | -
phenylalanyl-tRNA synthetase | ATP + L-phenylalanine + tRNA(Phe) → AMP + diphosphate + Phe-tRNA(Phe) | cytoplasm | - | FRS2 and FRS1 | -
r_YAL039C_peptide_translation | 1082 H2O + 541 ATP + 541 GTP + 13 Ala-tRNA(Ala) + 13 Arg-tRNA(Arg) + 10 Asn-tRNA(Asn) + 19 Asp-tRNA(Asp) + 4 Cys-tRNA(Cys) + 12 Gln-tRNA(Gln) + 18 Glu-tRNA(Glu) + 20 Gly-tRNA(Gly) + 8 His-tRNA(His) + 7 Ile-tRNA(Ile) + 17 Leu-tRNA(Leu) + 14 Lys-tRNA(Lys) + 15 Met-tRNA(Met) + 11 Phe-tRNA(Phe) + 25 Pro-tRNA(Pro) + 29 Ser-tRNA(Ser) + 7 Thr-tRNA(Thr) + 7 Trp-tRNA(Trp) + 4 Tyr-tRNA(Tyr) + 17 Val-tRNA(Val) → 1082 H+ + 1082 phosphate + 541 ADP + 541 GDP + 13 tRNA(Ala) + 13 tRNA(Arg) + 10 tRNA(Asn) + 19 tRNA(Asp) + 4 tRNA(Cys) + 12 tRNA(Gln) + 18 tRNA(Glu) + 20 tRNA(Gly) + 8 tRNA(His) + 7 tRNA(Ile) + 17 tRNA(Leu) + 14 tRNA(Lys) + 15 tRNA(Met) + 11 tRNA(Phe) + 25 tRNA(Pro) + 29 tRNA(Ser) + 7 tRNA(Thr) + 7 tRNA(Trp) + 4 tRNA(Tyr) + 17 tRNA(Val) + YAL039C_peptide | cytoplasm | - | - | -
leucyl-tRNA synthetase | ATP + L-leucine + tRNA(Leu) → AMP + diphosphate + Leu-tRNA(Leu) | cytoplasm | - | CDC60 | -
r_YAL044C_peptide_translation | 686 H2O + 343 ATP + 343 GTP + 10 Ala-tRNA(Ala) + 5 Arg-tRNA(Arg) + 9 Asn-tRNA(Asn) + 8 Asp-tRNA(Asp) + 8 Gln-tRNA(Gln) + 17 Glu-tRNA(Glu) + 14 Gly-tRNA(Gly) + 3 His-tRNA(His) + 6 Ile-tRNA(Ile) + 16 Leu-tRNA(Leu) + 9 Lys-tRNA(Lys) + 6 Met-tRNA(Met) + 3 Phe-tRNA(Phe) + 7 Pro-tRNA(Pro) + 12 Ser-tRNA(Ser) + 14 Thr-tRNA(Thr) + 3 Trp-tRNA(Trp) + 6 Tyr-tRNA(Tyr) + 15 Val-tRNA(Val) → 686 H+ + 686 phosphate + 343 ADP + 343 GDP + 10 tRNA(Ala) + 5 tRNA(Arg) + 9 tRNA(Asn) + 8 tRNA(Asp) + 8 tRNA(Gln) + 17 tRNA(Glu) + 14 tRNA(Gly) + 3 tRNA(His) + 6 tRNA(Ile) + 16 tRNA(Leu) + 9 tRNA(Lys) + 6 tRNA(Met) + 3 tRNA(Phe) + 7 tRNA(Pro) + 12 tRNA(Ser) + 14 tRNA(Thr) + 3 tRNA(Trp) + 6 tRNA(Tyr) + 15 tRNA(Val) + YAL044C_peptide | cytoplasm | - | - | -
lysyl-tRNA synthetase | ATP + L-lysine + tRNA(Lys) → AMP + diphosphate + Lys-tRNA(Lys) | cytoplasm | - | KRS1 | -
r_YAL053W_peptide_translation | 3138 H2O + 1569 ATP + 1569 GTP + 63 Ala-tRNA(Ala) + 27 Arg-tRNA(Arg) + 58 Asn-tRNA(Asn) + 36 Asp-tRNA(Asp) + 10 Cys-tRNA(Cys) + 30 Gln-tRNA(Gln) + 23 Glu-tRNA(Glu) + 30 Gly-tRNA(Gly) + 5 His-tRNA(His) + 51 Ile-tRNA(Ile) + 85 Leu-tRNA(Leu) + 35 Lys-tRNA(Lys) + 16 Met-tRNA(Met) + 62 Phe-tRNA(Phe) + 26 Pro-tRNA(Pro) + 72 Ser-tRNA(Ser) + 56 Thr-tRNA(Thr) + 9 Trp-tRNA(Trp) + 27 Tyr-tRNA(Tyr) + 63 Val-tRNA(Val) → 3138 H+ + 3138 phosphate + 1569 ADP + 1569 GDP + 63 tRNA(Ala) + 27 tRNA(Arg) + 58 tRNA(Asn) + 36 tRNA(Asp) + 10 tRNA(Cys) + 30 tRNA(Gln) + 23 tRNA(Glu) + 30 tRNA(Gly) + 5 tRNA(His) + 51 tRNA(Ile) + 85 tRNA(Leu) + 35 tRNA(Lys) + 16 tRNA(Met) + 62 tRNA(Phe) + 26 tRNA(Pro) + 72 tRNA(Ser) + 56 tRNA(Thr) + 9 tRNA(Trp) + 27 tRNA(Tyr) + 63 tRNA(Val) + YAL053W_peptide | cytoplasm | - | - | -
YAL053W signal peptide recognition | YAL053W_peptide → YAL053W_translocate_1 | cytoplasm | - | - | -
YAL053W signal peptide recognition | YAL053W_translocate_1 → YAL053W_translocate_2 | cytoplasm | - | - | -
Biding of YAL053W-SRPC-SRC to the translocator SEC61C SRCPC and SRC dissociation | 2 H2O + 2 GTP + YAL053W_translocate_2 → H+ + 2 phosphate + 2 GDP + YAL053W_translocate_3 | cytoplasm | - | - | -
Biding of YAL053W-SRPC-SRC to the translocator SEC61C alternative SRCPC and SRC dissociation | 2 H2O + 2 GTP + YAL053W_translocate_2 → H+ + 2 phosphate + 2 GDP + YAL053W_translocate_3 | cytoplasm | - | - | -
seryl-tRNA synthetase | ATP + L-serine + tRNA(Ser) → AMP + diphosphate + Ser-tRNA(Ser) | cytoplasm | - | SES1 | -
r_YAL054C_peptide_translation | 2858 H2O + 1429 ATP + 1429 GTP + 56 Ala-tRNA(Ala) + 30 Arg-tRNA(Arg) + 23 Asn-tRNA(Asn) + 48 Asp-tRNA(Asp) + 7 Cys-tRNA(Cys) + 22 Gln-tRNA(Gln) + 38 Glu-tRNA(Glu) + 50 Gly-tRNA(Gly) + 20 His-tRNA(His) + 44 Ile-tRNA(Ile) + 58 Leu-tRNA(Leu) + 47 Lys-tRNA(Lys) + 9 Met-tRNA(Met) + 26 Phe-tRNA(Phe) + 40 Pro-tRNA(Pro) + 51 Ser-tRNA(Ser) + 47 Thr-tRNA(Thr) + 12 Trp-tRNA(Trp) + 31 Tyr-tRNA(Tyr) + 55 Val-tRNA(Val) → 2858 H+ + 2858 phosphate + 1429 ADP + 1429 GDP + 56 tRNA(Ala) + 30 tRNA(Arg) + 23 tRNA(Asn) + 48 tRNA(Asp) + 7 tRNA(Cys) + 22 tRNA(Gln) + 38 tRNA(Glu) + 50 tRNA(Gly) + 20 tRNA(His) + 44 tRNA(Ile) + 58 tRNA(Leu) + 47 tRNA(Lys) + 9 tRNA(Met) + 26 tRNA(Phe) + 40 tRNA(Pro) + 51 tRNA(Ser) + 47 tRNA(Thr) + 12 tRNA(Trp) + 31 tRNA(Tyr) + 55 tRNA(Val) + YAL054C_peptide | cytoplasm | - | - | -
YAL054C folding into c | YAL054C_peptide → YAL054C_folding | cytoplasm | - | - | -
r_0112_1_complex_formation | 3 YAL054C_folding → r_0112_1_complex | cytoplasm | - | - | -
r_0113_complex_formation | 3 YAL054C_folding → r_0113_complex | cytoplasm | - | - | -
YAL054C Misfolding | YAL054C_folding → YAL054C_misfolding | cytoplasm | - | - | -
YAL054C Misfolding | YAL054C_misfolding → YAL054C_subunit | cytoplasm | - | - | -
r_YAL054C_subunit_degradation | 926 H2O + 926 ATP + YAL054C_subunit → 926 H+ + 926 phosphate + 38 L-glutamate + 9 L-methionine + 56 L-alanine + 22 L-glutamine + 926 ADP + 48 L-aspartate + 50 L-glycine + 30 L-arginine + 23 L-asparagine + 51 L-serine + 7 L-cysteine + 20 L-histidine + 44 L-isoleucine + 40 L-proline + 47 L-threonine + 12 L-tryptophan + 31 L-tyrosine + 58 L-leucine + 47 L-lysine + 26 L-phenylalanine + 55 L-valine | cytoplasm | - | - | -
arginase | H2O + L-arginine → urea + ornithine | cytoplasm | - | CAR1 | -
ornithine carbamoyltransferase | ornithine + carbamoyl phosphate → H+ + phosphate + L-citrulline | cytoplasm | - | ARG3 | -
argininosuccinate synthase | ATP + L-aspartate + L-citrulline → H+ + AMP + diphosphate + (N(omega)-L-arginino)succinic acid | cytoplasm | - | ARG1 | -
argininosuccinate synthase | H+ + AMP + diphosphate + (N(omega)-L-arginino)succinic acid → ATP + L-aspartate + L-citrulline | cytoplasm | - | ARG1 | -
asparagine synthase (glutamine-hydrolysing) | H2O + L-glutamine + ATP + L-aspartate → H+ + L-glutamate + AMP + diphosphate + L-asparagine | cytoplasm | - | ASN2 | -
L-asparaginase | H2O + L-asparagine → ammonium + L-aspartate | cytoplasm | - | ASP1 | -
asparagine synthase (glutamine-hydrolysing) | H2O + L-glutamine + ATP + L-aspartate → H+ + L-glutamate + AMP + diphosphate + L-asparagine | cytoplasm | - | ASN1 | -
saccharopine dehydrogenase (NADP, L-glutamate forming) | H+ + NADPH + L-glutamate + L-allysine → H2O + NADP(+) + L-saccharopine | cytoplasm | - | LYS9 | -
saccharopine dehydrogenase (NAD, L-lysine forming) | NAD + H2O + L-saccharopine → H+ + NADH + 2-oxoglutarate + L-lysine | cytoplasm | - | LYS1 | -
tetrahydrofolate:L-glutamate gamma-ligase (ADP-forming) | L-glutamate + ATP + THF → H+ + phosphate + ADP + 5,6,7,8-tetrahydrofolyl-L-glutamic acid | cytoplasm | - | RMA1 | -
tetrahydrofolate:L-glutamate gamma-ligase (ADP-forming) | H+ + phosphate + ADP + 5,6,7,8-tetrahydrofolyl-L-glutamic acid → L-glutamate + ATP + THF | cytoplasm | - | RMA1 | -
tetrahydrofolate:L-glutamate gamma-ligase (ADP-forming) | L-glutamate + ATP + THF → H+ + phosphate + ADP + 5,6,7,8-tetrahydrofolyl-L-glutamic acid | cytoplasm | - | MET7 | -
tetrahydrofolate:L-glutamate gamma-ligase (ADP-forming) | H+ + phosphate + ADP + 5,6,7,8-tetrahydrofolyl-L-glutamic acid → L-glutamate + ATP + THF | cytoplasm | - | MET7 | -
D-ribose 5-phosphate,D-glyceraldehyde 3-phosphate pyridoxal 5-phosphate-lyase (glutamine-hydrolyzing) | H+ + 3 H2O + phosphate + L-glutamate + pyridoxal 5'-phosphate → L-glutamine + glyceraldehyde 3-phosphate + aldehydo-D-ribose 5-phosphate | cytoplasm | - | SNO2 | - Closed in the default model.
transaldolase | glyceraldehyde 3-phosphate + sedoheptulose 7-phosphate → D-erythrose 4-phosphate + D-fructose 6-phosphate | cytoplasm | - | TAL1 | -
sedoheptulose 1,7-bisphosphate D-glyceraldehyde-3-phosphate-lyase | D-erythrose 4-phosphate + dihydroxyacetone phosphate → sedoheptulose 1,7-bisphosphate | cytoplasm | - | FBA1 | -
sedoheptulose 1,7-bisphosphate D-glyceraldehyde-3-phosphate-lyase | sedoheptulose 1,7-bisphosphate → D-erythrose 4-phosphate + dihydroxyacetone phosphate | cytoplasm | - | FBA1 | -
transaldolase | D-erythrose 4-phosphate + D-fructose 6-phosphate → glyceraldehyde 3-phosphate + sedoheptulose 7-phosphate | cytoplasm | - | NQM1 | -
transketolase 1 | glyceraldehyde 3-phosphate + sedoheptulose 7-phosphate → ribose-5-phosphate + D-xylulose 5-phosphate | cytoplasm | - | TKL2 | -
ribulose 5-phosphate 3-epimerase | D-xylulose 5-phosphate → D-ribulose 5-phosphate | cytoplasm | - | RPE1 | -
ribulose 5-phosphate 3-epimerase | D-ribulose 5-phosphate → D-xylulose 5-phosphate | cytoplasm | - | RPE1 | -
transketolase 1 | ribose-5-phosphate + D-xylulose 5-phosphate → glyceraldehyde 3-phosphate + sedoheptulose 7-phosphate | cytoplasm | - | TKL2 | -
transketolase 1 | glyceraldehyde 3-phosphate + sedoheptulose 7-phosphate → ribose-5-phosphate + D-xylulose 5-phosphate | cytoplasm | - | TKL1 | -
transketolase 1 | ribose-5-phosphate + D-xylulose 5-phosphate → glyceraldehyde 3-phosphate + sedoheptulose 7-phosphate | cytoplasm | - | TKL1 | -
transketolase 2 | D-fructose 6-phosphate + glyceraldehyde 3-phosphate → D-erythrose 4-phosphate + D-xylulose 5-phosphate | cytoplasm | - | TKL2 | -
transaldolase | D-erythrose 4-phosphate + D-fructose 6-phosphate → glyceraldehyde 3-phosphate + sedoheptulose 7-phosphate | cytoplasm | - | TAL1 | -
transketolase 2 | D-fructose 6-phosphate + glyceraldehyde 3-phosphate → D-erythrose 4-phosphate + D-xylulose 5-phosphate | cytoplasm | - | TKL1 | -
transketolase 2 | D-erythrose 4-phosphate + D-xylulose 5-phosphate → D-fructose 6-phosphate + glyceraldehyde 3-phosphate | cytoplasm | - | TKL2 | -
glutamine-fructose-6-phosphate transaminase | L-glutamine + D-fructose 6-phosphate → L-glutamate + alpha-D-glucosamine 6-phosphate | cytoplasm | - | YMR084W | -
glucosamine-6-phosphate deaminase | H2O + alpha-D-glucosamine 6-phosphate → ammonium + D-fructose 6-phosphate | cytoplasm | - | - | -
glutamine-fructose-6-phosphate transaminase | L-glutamine + D-fructose 6-phosphate → L-glutamate + alpha-D-glucosamine 6-phosphate | cytoplasm | - | GFA1 | -
N-acetylglucosamine-6-phosphate synthase | acetyl-CoA + alpha-D-glucosamine 6-phosphate → H+ + coenzyme A + N-acetyl-D-glucosamine 6-phosphate | cytoplasm | - | GNA1 | -
N-acetylglucosamine-6-phosphate synthase | H+ + coenzyme A + N-acetyl-D-glucosamine 6-phosphate → acetyl-CoA + alpha-D-glucosamine 6-phosphate | cytoplasm | - | GNA1 | -
hydroxymethylglutaryl CoA synthase | H2O + acetyl-CoA + acetoacetyl-CoA → H+ + coenzyme A + 3-hydroxy-3-methylglutaryl-CoA | cytoplasm | - | ERG13 | -
hydroxymethylglutaryl CoA reductase | 2 H+ + 2 NADPH + 3-hydroxy-3-methylglutaryl-CoA → 2 NADP(+) + coenzyme A + (R)-mevalonate | cytoplasm | - | HMG2 | -
mevalonate kinase (atp) | ATP + (R)-mevalonate → H+ + ADP + (R)-5-phosphomevalonic acid | cytoplasm | - | ERG12 | -
phosphomevalonate kinase | ATP + (R)-5-phosphomevalonic acid → ADP + (R)-5-diphosphomevalonic acid | cytoplasm | - | ERG8 | -
mevalonate pyrophoshate decarboxylase | ATP + (R)-5-diphosphomevalonic acid → phosphate + carbon dioxide + ADP + isopentenyl diphosphate | cytoplasm | - | MVD1 | -
dimethylallyltranstransferase | isopentenyl diphosphate + prenyl diphosphate(3-) → diphosphate + geranyl diphosphate | cytoplasm | - | ERG20 | -
geranyltranstransferase | geranyl diphosphate + isopentenyl diphosphate → diphosphate + farnesyl diphosphate | cytoplasm | - | ERG20 | -
farnesyltranstransferase | isopentenyl diphosphate + farnesyl diphosphate → diphosphate + geranylgeranyl diphosphate | cytoplasm | - | BTS1 | -
geranylgeranyltranstransferase | isopentenyl diphosphate + geranylgeranyl diphosphate → diphosphate + pentaprenyl diphosphate | cytoplasm | - | - | -
squalene synthase | H+ + NADPH + 2 farnesyl diphosphate → NADP(+) + 2 diphosphate + squalene | cytoplasm | - | ERG9 | -
dehydrodolichyl diphosphate synthase | 13 isopentenyl diphosphate + farnesyl diphosphate → 13 diphosphate + Dehydrodolichol diphosphate | cytoplasm | - | SRT1 | -
polyprenyl diphosphate phosphatase | Dehydrodolichol diphosphate → diphosphate + di-trans-poly-cis-polyprenol | cytoplasm | - | - | -
polyprenol reductase | NADPH + di-trans-poly-cis-polyprenol → NADP(+) + dolichol | cytoplasm | - | - | -
dolichol kinase | CTP + dolichol → H+ + CDP + dolichyl phosphate | cytoplasm | - | SEC59 | -
nucleoside diphosphatase | H2O + CDP → H+ + phosphate + CMP | cytoplasm | - | YND1 | -
nucleoside diphosphate kinase | ATP + CDP → ADP + CTP | cytoplasm | - | YNK1 | -
choline phosphate cytididyltransferase | H+ + choline phosphate + CTP → diphosphate + CDP-choline | cytoplasm | - | PCT1 | -
mevalonate kinase (ctp) | CTP + (R)-mevalonate → H+ + CDP + (R)-5-phosphomevalonic acid | cytoplasm | - | ERG12 | -
nucleoside triphosphatase | H2O + CTP → H+ + phosphate + CDP | cytoplasm | - | YND1 | -
phosphoethanolamine cytidyltransferase | H+ + CTP + O-phosphoethanolamine → diphosphate + CDP-ethanolamine | cytoplasm | - | ECT1 | -
Dolichol kinase | CTP + dolichol → CDP + dolichyl phosphate | cytoplasm | - | SEC59 | -
UDP-N-acetyl-glucosamine-1-P transferase | UDP-N-acetyl-alpha-D-glucosamine + dolichyl phosphate → UMP + N-acetyl-D-diglucosaminyldiphosphodolichol | cytoplasm | - | ALG7 | -
5'-nucleotidase (UMP) | H2O + UMP → phosphate + uridine | cytoplasm | - | PHM8 | -
uridine kinase (ATP:uridine) | ATP + uridine → H+ + ADP + UMP | cytoplasm | - | DAS2 | -
5'-nucleotidase (UMP) | H2O + UMP → phosphate + uridine | cytoplasm | - | SDT1 | -
uridine kinase (ATP:uridine) | ATP + uridine → H+ + ADP + UMP | cytoplasm | - | URK1 | -
UMP kinase | ATP + UMP → UDP + ADP | cytoplasm | - | URA6 | -
uridine kinase (GTP:uridine) | uridine + GTP → H+ + UMP + GDP | cytoplasm | - | DAS2 | -
uridine kinase (GTP:uridine) | uridine + GTP → H+ + UMP + GDP | cytoplasm | - | URK1 | -
pyrimidine-nucleoside phosphorylase (uracil) | phosphate + uridine ⇌ uracil + alpha-D-ribose 1-phosphate(2-) | cytoplasm | - | - | -
uracil phosphoribosyltransferase | PRPP + uracil → UMP + diphosphate | cytoplasm | - | FUR1 | -
yUMP synthetase | uracil + ribose-5-phosphate → H2O + pseudouridine 5'-phosphate | cytoplasm | - | DEG1 | -
yUMP synthetase | H2O + pseudouridine 5'-phosphate → uracil + ribose-5-phosphate | cytoplasm | - | DEG1 | -
phosphoribosylpyrophosphate synthetase | ATP + ribose-5-phosphate → H+ + AMP + PRPP | cytoplasm | - | PRS1 and PRS3 | -
guanine phosphoribosyltransferase | PRPP + guanine → GMP + diphosphate | cytoplasm | - | HPT1 | -
NAPRtase | H+ + PRPP + nicotinate → diphosphate + nicotinic acid D-ribonucleotide | cytoplasm | - | NPT1 | -
nicotinate-nucleotide adenylyltransferase | H+ + ATP + nicotinic acid D-ribonucleotide → diphosphate + deamido-NAD(+) | cytoplasm | - | NMA2 | -
NAD synthase | H2O + L-glutamine + ATP + deamido-NAD(+) → H+ + NAD + L-glutamate + AMP + diphosphate | cytoplasm | - | QNS1 | -
D-ribulose 5-phosphate,D-glyceraldehyde 3-phosphate pyridoxal 5-phosphate-lyase | H+ + 3 H2O + phosphate + L-glutamate + pyridoxal 5'-phosphate → D-ribulose 5-phosphate + L-glutamine + glyceraldehyde 3-phosphate | cytoplasm | - | SNZ3 | - Closed in the default model.
D-ribulose 5-phosphate,D-glyceraldehyde 3-phosphate pyridoxal 5-phosphate-lyase | D-ribulose 5-phosphate + L-glutamine + glyceraldehyde 3-phosphate → H+ + 3 H2O + phosphate + L-glutamate + pyridoxal 5'-phosphate | cytoplasm | - | SNZ3 | -
D-ribulose 5-phosphate,D-glyceraldehyde 3-phosphate pyridoxal 5-phosphate-lyase | H+ + 3 H2O + phosphate + L-glutamate + pyridoxal 5'-phosphate → D-ribulose 5-phosphate + L-glutamine + glyceraldehyde 3-phosphate | cytoplasm | - | SNZ2 | - Closed in the default model.
D-ribulose 5-phosphate,D-glyceraldehyde 3-phosphate pyridoxal 5-phosphate-lyase | D-ribulose 5-phosphate + L-glutamine + glyceraldehyde 3-phosphate → H+ + 3 H2O + phosphate + L-glutamate + pyridoxal 5'-phosphate | cytoplasm | - | SNZ2 | -
L-Alanine:2-oxoglutarate aminotransferase | pyruvate + L-glutamate → 2-oxoglutarate + L-alanine | cytoplasm | - | ALT2 | -
triose-phosphate isomerase | glyceraldehyde 3-phosphate → dihydroxyacetone phosphate | cytoplasm | - | TPI1 | -
glycerol-3-phosphate dehydrogenase (NAD) | H+ + NADH + dihydroxyacetone phosphate → NAD + glycerol 3-phosphate | cytoplasm | - | GPD1 | -
glycerol-3-phosphate dehydrogenase (NAD) | H+ + NADH + dihydroxyacetone phosphate → NAD + glycerol 3-phosphate | cytoplasm | - | GPD2 | -
triose-phosphate isomerase | dihydroxyacetone phosphate → glyceraldehyde 3-phosphate | cytoplasm | - | TPI1 | -
D-ribose 5-phosphate,D-glyceraldehyde 3-phosphate pyridoxal 5-phosphate-lyase (glutamine-hydrolyzing) | L-glutamine + glyceraldehyde 3-phosphate + aldehydo-D-ribose 5-phosphate → H+ + 3 H2O + phosphate + L-glutamate + pyridoxal 5'-phosphate | cytoplasm | - | SNO3 | -
D-ribose 5-phosphate,D-glyceraldehyde 3-phosphate pyridoxal 5-phosphate-lyase (glutamine-hydrolyzing) | L-glutamine + glyceraldehyde 3-phosphate + aldehydo-D-ribose 5-phosphate → H+ + 3 H2O + phosphate + L-glutamate + pyridoxal 5'-phosphate | cytoplasm | - | SNO2 | -
methylglyoxal synthase | dihydroxyacetone phosphate → phosphate + methylglyoxal | cytoplasm | - | - | -
L-lactaldehyde:NADP+ 1-oxidoreductase | H+ + NADPH + methylglyoxal → NADP(+) + (S)-lactaldehyde | cytoplasm | - | GRE3 | -
lactaldehyde dehydrogenase | NAD + H2O + (S)-lactaldehyde → 2 H+ + NADH + (S)-lactate | cytoplasm | - | GRE2 | -
L-lactaldehyde:NADP+ 1-oxidoreductase | H+ + NADPH + methylglyoxal → NADP(+) + (S)-lactaldehyde | cytoplasm | - | GRE2 | -
lactoylglutathione lyase | methylglyoxal + glutathione → (R)-S-lactoylglutathione | cytoplasm | - | GLO1 | -
hydroxyacylglutathione hydrolase | H2O + (R)-S-lactoylglutathione → (R)-lactate + H+ + glutathione | cytoplasm | - | GLO2 | -
(R)-lactate hydro-lyase | (R)-lactate + H+ → H2O + methylglyoxal | cytoplasm | - | HSP31 | -
(R)-lactate hydro-lyase | H2O + methylglyoxal → (R)-lactate + H+ | cytoplasm | - | HSP31 | -
(R)-lactate hydro-lyase | (R)-lactate + H+ → H2O + methylglyoxal | cytoplasm | - | SNO4 | -
(R)-lactate hydro-lyase | H2O + methylglyoxal → (R)-lactate + H+ | cytoplasm | - | SNO4 | -
(R)-lactate hydro-lyase | (R)-lactate + H+ → H2O + methylglyoxal | cytoplasm | - | HSP33 | -
(R)-lactate hydro-lyase | H2O + methylglyoxal → (R)-lactate + H+ | cytoplasm | - | HSP33 | -
(R)-lactate hydro-lyase | (R)-lactate + H+ → H2O + methylglyoxal | cytoplasm | - | HSP32 | -
(R)-lactate hydro-lyase | H2O + methylglyoxal → (R)-lactate + H+ | cytoplasm | - | HSP32 | -
glutathione peridoxase | hydrogen peroxide + 2 glutathione → 2 H2O + glutathione disulfide | cytoplasm | - | URE2 | -
glutathione oxidoreductase | H+ + NADPH + glutathione disulfide → NADP(+) + 2 glutathione | cytoplasm | - | GRX1 and GLR1 | -
glutathione peridoxase | hydrogen peroxide + 2 glutathione → 2 H2O + glutathione disulfide | cytoplasm | - | GPX2 | -
glutathione oxidoreductase | H+ + NADPH + glutathione disulfide → NADP(+) + 2 glutathione | cytoplasm | - | GRX3 and GLR1 | -
glutathione peridoxase | hydrogen peroxide + 2 glutathione → 2 H2O + glutathione disulfide | cytoplasm | - | GRX1 | -
glutathione oxidoreductase | H+ + NADPH + glutathione disulfide → NADP(+) + 2 glutathione | cytoplasm | - | GRX2 and GLR1 | -
glutathione peridoxase | hydrogen peroxide + 2 glutathione → 2 H2O + glutathione disulfide | cytoplasm | - | GRX2 | -
glutathione oxidoreductase | H+ + NADPH + glutathione disulfide → NADP(+) + 2 glutathione | cytoplasm | - | GRX4 and GLR1 | -
glutathione peridoxase | hydrogen peroxide + 2 glutathione → 2 H2O + glutathione disulfide | cytoplasm | - | HYR1 | -
glutathione peridoxase | 2 H2O + glutathione disulfide → hydrogen peroxide + 2 glutathione | cytoplasm | - | URE2 | - Closed in the default model.
glutathione peridoxase | hydrogen peroxide + 2 glutathione → 2 H2O + glutathione disulfide | cytoplasm | - | GPX1 | -
glutathione peridoxase | 2 H2O + glutathione disulfide → hydrogen peroxide + 2 glutathione | cytoplasm | - | GPX2 | - Closed in the default model.
(5-glutamyl)-peptide:amino-acid 5-glutamyltransferase | H2O + glutathione → L-glutamate + L-cysteinylglycine | cytoplasm | - | DUG2 and DUG3 | -
Glutathione-specific gamma-glutamylcyclotransferase (Gamma-GCG) (EC 4.3.2.-) | glutathione → L-cysteinylglycine + 5-oxo-L-proline | cytoplasm | - | GCG1 | -
5-oxo-L-proline amidohydrolase (ATP-hydrolysing) | 2 H2O + ATP + 5-oxo-L-proline → H+ + phosphate + L-glutamate + ADP | cytoplasm | - | OXP1 | -
Glutathione S-transferase 1 (EC 2.5.1.18) (GST-I) | glutathione + RX → HX + R-S-glutathione | cytoplasm | - | GTO3 | -
Glutathione S-transferase 1 (EC 2.5.1.18) (GST-I) | HX + R-S-glutathione → glutathione + RX | cytoplasm | - | GTO3 | -
Glutathione S-transferase 1 (EC 2.5.1.18) (GST-I) | glutathione + RX → HX + R-S-glutathione | cytoplasm | - | ECM4 | -
Glutathione S-transferase 1 (EC 2.5.1.18) (GST-I) | HX + R-S-glutathione → glutathione + RX | cytoplasm | - | ECM4 | -
glutathione:dehydroascorbate oxidoreductase | 2 glutathione + dehydroascorbate → glutathione disulfide + ascorbate | cytoplasm | - | ECM4 | -
glutathione peridoxase | 2 H2O + glutathione disulfide → hydrogen peroxide + 2 glutathione | cytoplasm | - | GRX1 | - Closed in the default model.
glutathione peridoxase | 2 H2O + glutathione disulfide → hydrogen peroxide + 2 glutathione | cytoplasm | - | GRX2 | - Closed in the default model.
glutathione peridoxase | 2 H2O + glutathione disulfide → hydrogen peroxide + 2 glutathione | cytoplasm | - | HYR1 | - Closed in the default model.
glutathione peridoxase | 2 H2O + glutathione disulfide → hydrogen peroxide + 2 glutathione | cytoplasm | - | GPX1 | - Closed in the default model.
glutathione:dehydroascorbate oxidoreductase | glutathione disulfide + ascorbate → 2 glutathione + dehydroascorbate | cytoplasm | - | ECM4 | -
carbamoyl-phosphate synthase (glutamine-hydrolysing) | H2O + L-glutamine + 2 ATP + bicarbonate → 2 H+ + phosphate + L-glutamate + 2 ADP + carbamoyl phosphate | cytoplasm | - | URA2 and CPA2 and CPA1 | -
aspartate carbamoyltransferase | L-aspartate + carbamoyl phosphate → H+ + phosphate + N-carbamoyl-L-aspartate | cytoplasm | - | URA2 | -
dihydroorotase | H+ + N-carbamoyl-L-aspartate → H2O + (S)-dihydroorotate | cytoplasm | - | URA4 | -
dihydroorotase | H2O + (S)-dihydroorotate → H+ + N-carbamoyl-L-aspartate | cytoplasm | - | URA4 | -
CTP synthase (glutamine) | H2O + L-glutamine + ATP + UTP → 2 H+ + phosphate + L-glutamate + ADP + CTP | cytoplasm | - | URA7 | -
CTP synthase (glutamine) | H2O + L-glutamine + ATP + UTP → 2 H+ + phosphate + L-glutamate + ADP + CTP | cytoplasm | - | URA8 | -
glutaminase | H2O + L-glutamine → ammonium + L-glutamate | cytoplasm | - | SNO3 | -
glutaminase | H2O + L-glutamine → ammonium + L-glutamate | cytoplasm | - | SNO2 | -
phosphoribosylpyrophosphate amidotransferase | H2O + L-glutamine + PRPP → L-glutamate + diphosphate + 5-phosphoribosylamine | cytoplasm | - | ADE4 | -
phosphoribosylglycinamidine synthetase | ATP + L-glycine + 5-phosphoribosylamine → H+ + phosphate + ADP + 5-phospho-ribosyl-glycineamide | cytoplasm | - | ADE57 | -
nicotinate-nucleotide adenylyltransferase | H+ + ATP + nicotinic acid D-ribonucleotide → diphosphate + deamido-NAD(+) | cytoplasm | - | NMA1 | -
nicotinate-nucleotide diphosphorylase (carboxylating) | 2 H+ + PRPP + quinolinate → carbon dioxide + diphosphate + nicotinic acid D-ribonucleotide | cytoplasm | - | BNA6 | -
xanthine phosphoribosyltransferase | PRPP + 9H-xanthine → diphosphate + xanthosine-5-phosphate | cytoplasm | - | XPT1 | -
phosphoribosylpyrophosphate synthetase | ATP + ribose-5-phosphate → H+ + AMP + PRPP | cytoplasm | - | PRS1 and PRS4 | -
phosphoribosylpyrophosphate synthetase | ATP + ribose-5-phosphate → H+ + AMP + PRPP | cytoplasm | - | PRS2 and PRS5 | -
phosphoribosylpyrophosphate synthetase | ATP + ribose-5-phosphate → H+ + AMP + PRPP | cytoplasm | - | PRS4 and PRS5 | -
ribose-5-phosphate isomerase | ribose-5-phosphate → D-ribulose 5-phosphate | cytoplasm | - | RKI1 | -
yUMP synthetase | uracil + ribose-5-phosphate → H2O + pseudouridine 5'-phosphate | cytoplasm | - | PUS2 | -
yUMP synthetase | H2O + pseudouridine 5'-phosphate → uracil + ribose-5-phosphate | cytoplasm | - | PUS2 | -
yUMP synthetase | uracil + ribose-5-phosphate → H2O + pseudouridine 5'-phosphate | cytoplasm | - | PUS4 | -
yUMP synthetase | H2O + pseudouridine 5'-phosphate → uracil + ribose-5-phosphate | cytoplasm | - | PUS4 | -
yUMP synthetase | uracil + ribose-5-phosphate → H2O + pseudouridine 5'-phosphate | cytoplasm | - | PUS1 | -
yUMP synthetase | H2O + pseudouridine 5'-phosphate → uracil + ribose-5-phosphate | cytoplasm | - | PUS1 | -
uridine hydrolase | H2O + uridine → uracil + D-ribose | cytoplasm | - | URH1 | -
ribokinase | ATP + D-ribose → H+ + ADP + ribose-5-phosphate | cytoplasm | - | RBK1 | -
UDP-GlcNAc transferase | UDP-N-acetyl-alpha-D-glucosamine + N-acetyl-D-diglucosaminyldiphosphodolichol → UDP + N,N-diacetylchitobiosyldiphosphodolichol | cytoplasm | - | ALG14 and ALG13 | -
Mannosyltransferase | GDP-alpha-D-mannose + N,N-diacetylchitobiosyldiphosphodolichol → GDP + alpha-D-mannosyldiacetylchitobiosyldiphosphodolichol | cytoplasm | - | ALG1 | -
alpha-1,3-mannosyltransferase | GDP-alpha-D-mannose + alpha-D-mannosyldiacetylchitobiosyldiphosphodolichol → GDP + Mannose(2)GlucoseNAc(2)-PP-dolichol | cytoplasm | - | ALG2 | -
alpha-1,6-mannosyltransferase | GDP-alpha-D-mannose + Mannose(2)GlucoseNAc(2)-PP-dolichol → GDP + Mannose(3)GlucoseNAc(2)-PP-dolichol | cytoplasm | - | ALG2 | -
alpha-1,2-mannosyltransferase | GDP-alpha-D-mannose + Mannose(3)GlucoseNAc(2)-PP-dolichol → GDP + Mannose(4)GlucoseNAc(2)-PP-dolichol | cytoplasm | - | ALG11 | -
alpha-1,2-mannosyltransferase | GDP-alpha-D-mannose + Mannose(4)GlucoseNAc(2)-PP-dolichol → GDP + Mannose(5)GlucoseNAc(2)-PP-dolichol | cytoplasm | - | ALG11 | -
UDPglucose:dolichyl-phosphate beta-D-glucosyltransferase | UDP-D-glucose + dolichyl phosphate → UDP + dolichyl beta-D-glucosyl phosphate | cytoplasm | - | ALG5 | -
dehydrodolichyl diphosphate synthase | 13 isopentenyl diphosphate + farnesyl diphosphate → 13 diphosphate + Dehydrodolichol diphosphate | cytoplasm | - | RER2 | -
isopentenyl-diphosphate D-isomerase | isopentenyl diphosphate → prenyl diphosphate(3-) | cytoplasm | - | IDI1 | -
isopentenyl-diphosphate D-isomerase | prenyl diphosphate(3-) → isopentenyl diphosphate | cytoplasm | - | IDI1 | -
mevalonate kinase (gtp) | GTP + (R)-mevalonate → H+ + GDP + (R)-5-phosphomevalonic acid | cytoplasm | - | ERG12 | -
mevalonate kinase (UTP) | UTP + (R)-mevalonate → H+ + UDP + (R)-5-phosphomevalonic acid | cytoplasm | - | ERG12 | -
hydroxymethylglutaryl CoA reductase | 2 H+ + 2 NADPH + 3-hydroxy-3-methylglutaryl-CoA → 2 NADP(+) + coenzyme A + (R)-mevalonate | cytoplasm | - | HMG1 | -
malate synthase | H2O + acetyl-CoA + glyoxylate → H+ + coenzyme A + (S)-malate | cytoplasm | - | DAL7 | -
malate synthase | H2O + acetyl-CoA + glyoxylate → H+ + coenzyme A + (S)-malate | cytoplasm | - | MLS1 | -
serine O-acetyltransferase | acetyl-CoA + L-serine → coenzyme A + O-acetyl-L-serine | cytoplasm | - | NAT1 and NAT2 and ARD1 | -
serine O-acetyltransferase | acetyl-CoA + L-serine → coenzyme A + O-acetyl-L-serine | cytoplasm | - | NAT1 and NAT2 | -
diamine transaminase | acetyl-CoA + spermine → H+ + coenzyme A + N(1)-acetylspermine | cytoplasm | - | PAA1 | -
poylamine oxidase | H2O + oxygen + N(1)-acetylspermine → 3-aminopropanal + hydrogen peroxide + N(1)-acetylspermidine | cytoplasm | - | FMS1 | -
aldehyde dehydrogenase (3-aminopropanal, NAD) | NAD + H2O + 3-aminopropanal → 2 H+ + NADH + beta-alanine | cytoplasm | - | HFD1 | -
aldehyde dehydrogenase (3-aminopropanal, NAD) | NAD + H2O + 3-aminopropanal → 2 H+ + NADH + beta-alanine | cytoplasm | - | ALD3 | -
aldehyde dehydrogenase (3-aminopropanal, NAD) | NAD + H2O + 3-aminopropanal → 2 H+ + NADH + beta-alanine | cytoplasm | - | ALD2 | -
polyamine oxidase | H2O + oxygen + N(1)-acetylspermidine → 3-aminopropanal + hydrogen peroxide + N-acetylputrescine | cytoplasm | - | FMS1 | -
spermidine acetyltransferase | acetyl-CoA + spermidine → H+ + coenzyme A + N(1)-acetylspermidine | cytoplasm | - | - | -
fatty-acyl-CoA synthase (n-C18:0CoA) | 24 H+ + 16 NADPH + acetyl-CoA + 8 malonyl-CoA → 8 H2O + 16 NADP(+) + 8 coenzyme A + 8 carbon dioxide + stearoyl-CoA | cytoplasm | - | FAS1 and FAS2 | -
D-amino-acid N-acetyltransferase HPA3 (DNT) (EC 2.3.1.36) (EC 2.3.1.48) (Histone and other protein acetyltransferase 3) | acetyl-CoA + [protein]-L-lysine → H+ + coenzyme A + [protein]-N(6)-acetyl-L-lysine | cytoplasm | - | HPA3 | -
D-amino-acid N-acetyltransferase HPA3 (DNT) (EC 2.3.1.36) (EC 2.3.1.48) (Histone and other protein acetyltransferase 3) | H+ + coenzyme A + [protein]-N(6)-acetyl-L-lysine → acetyl-CoA + [protein]-L-lysine | cytoplasm | - | HPA3 | -
Amino-Acid N-Acetyltransferase | H+ + coenzyme A + N-acetyl-L-cysteine ⇌ acetyl-CoA + L-cysteine | cytoplasm | - | - | -
thiazole phosphate synthesis (xylulose 5-phosphate) | H+ + L-glycine + L-cysteine + O-acetyl-L-homoserine + D-xylulose 5-phosphate → pyruvate + 3 H2O + ammonium + carbon dioxide + gamma-aminobutyrate + acetate + 4-methyl-5-(2-phosphonooxyethyl)thiazole | cytoplasm | - | - | -
tyrosine transaminase | pyruvate + L-tyrosine → L-alanine + 3-(4-hydroxyphenyl)pyruvate | cytoplasm | - | ARO9 | -
4-Hydroxyphenylpyruvate:oxygen oxidoreductase (hydroxylating,decarboxylating) | oxygen + 3-(4-hydroxyphenyl)pyruvate → carbon dioxide + homogentisate | cytoplasm | - | - | -
Homogentisate:oxygen 1,2-oxidoreductase (decyclizing) | oxygen + homogentisate → H+ + 4-maleylacetoacetate | cytoplasm | - | - | -
4-Maleylacetoacetate cis-trans-isomerase | 4-maleylacetoacetate → 4-fumarylacetoacetate | cytoplasm | - | - | -
4-fumarylacetoacetate fumarylhydrolase | H2O + 4-fumarylacetoacetate → H+ + fumarate + acetoacetate | cytoplasm | - | - | -
Acetoacetate:CoA ligase (AMP-forming) | coenzyme A + ATP + acetoacetate → AMP + acetoacetyl-CoA + diphosphate | cytoplasm | - | - | -
4-hydroxy-4-methyl-2-oxoglutarate pyruvate-lyase (pyruvate-forming) | 2 pyruvate → 4-hydroxy-4-methyl-2-oxoglutarate | cytoplasm | - | YER010C | -
4-hydroxy-4-methyl-2-oxoglutarate pyruvate-lyase (pyruvate-forming) | 4-hydroxy-4-methyl-2-oxoglutarate → 2 pyruvate | cytoplasm | - | YER010C | -
D-serine ammonia-lyase | pyruvate + ammonium → D-Serine | cytoplasm | - | DSD1 | -
D-serine ammonia-lyase | D-Serine → pyruvate + ammonium | cytoplasm | - | DSD1 | -
pyruvate:pyruvate acetaldehydetransferase (decarboxylating); (S)-2-acetolactate pyruvate-lyase (carboxylating) | 2 pyruvate + H+ → carbon dioxide + (2S)-2-acetolactate | cytoplasm | - | - | -
D-O-Phosphoserine phosphohydrolase | H2O + O-phosphonatooxy-D-serine(2-) ⇌ phosphate + D-Serine | cytoplasm | - | - | -
L-cysteinylglycine dipeptidase | L-glycine + L-cysteine → H2O + L-cysteinylglycine | cytoplasm | - | DUG1 | -
phosphoglucosamine mutase | alpha-D-glucosamine 6-phosphate → alpha-D-glucosamine 1-phosphate | cytoplasm | - | PCM1 | -
phosphoglucosamine mutase | alpha-D-glucosamine 1-phosphate → alpha-D-glucosamine 6-phosphate | cytoplasm | - | PCM1 | -
phosphoacetylglucosamine mutase | N-acetyl-D-glucosamine 6-phosphate → N-acetyl-alpha-D-glucosamine 1-phosphate | cytoplasm | - | PCM1 | -
phosphoacetylglucosamine mutase | N-acetyl-alpha-D-glucosamine 1-phosphate → N-acetyl-D-glucosamine 6-phosphate | cytoplasm | - | PCM1 | -
UDP-N-acetylglucosamine diphosphorylase | H+ + UTP + N-acetyl-alpha-D-glucosamine 1-phosphate → diphosphate + UDP-N-acetyl-alpha-D-glucosamine | cytoplasm | - | QRI1 | -
chitin synthase | UDP-N-acetyl-alpha-D-glucosamine → H+ + UDP + chitin | cytoplasm | - | CHS3 | -
[1,4-(N-Acetyl-beta-D-glucosaminyl)]n glycanohydrolase | H2O + chitin → N-Acetyl-D-glucosamine | cytoplasm | - | CTS2 | -
[1,4-(N-Acetyl-beta-D-glucosaminyl)]n glycanohydrolase | N-Acetyl-D-glucosamine → H2O + chitin | cytoplasm | - | CTS2 | -
[1,4-(N-Acetyl-beta-D-glucosaminyl)]n glycanohydrolase | H2O + chitin → N-Acetyl-D-glucosamine | cytoplasm | - | CTS1 | -
[1,4-(N-Acetyl-beta-D-glucosaminyl)]n glycanohydrolase | N-Acetyl-D-glucosamine → H2O + chitin | cytoplasm | - | CTS1 | -
chitin synthase | UDP-N-acetyl-alpha-D-glucosamine → H+ + UDP + chitin | cytoplasm | - | CHS2 | -
chitin synthase | UDP-N-acetyl-alpha-D-glucosamine → H+ + UDP + chitin | cytoplasm | - | CHS1 | -
UDP-N-acetylglucosamine diphosphorylase | diphosphate + UDP-N-acetyl-alpha-D-glucosamine → H+ + UTP + N-acetyl-alpha-D-glucosamine 1-phosphate | cytoplasm | - | QRI1 | -
CTP synthase (NH3) | ammonium + ATP + UTP → 2 H+ + phosphate + ADP + CTP | cytoplasm | - | URA7 | -
CTP synthase (NH3) | ammonium + ATP + UTP → 2 H+ + phosphate + ADP + CTP | cytoplasm | - | URA8 | -
galactose-1-phosphate uridylyltransferase | H+ + UTP + alpha-D-galactose 1-phosphate → diphosphate + UDP-D-galactose | cytoplasm | - | GAL7 | -
UDPglucose 4-epimerase | UDP-D-galactose → UDP-D-glucose | cytoplasm | - | GAL10 | -
glycogen (starch) synthase | UDP-D-glucose + H2O → H+ + UDP + glycogen | cytoplasm | - | GSY1 and GLG2 | -
glucan 1,4-alpha-glucosidase | H2O + glycogen → D-glucose | cytoplasm | - | GDB1 | -
hexokinase (D-glucose:ATP) | ATP + D-glucose → H+ + ADP + D-glucose 6-phosphate | cytoplasm | - | GLK1 | -
glucose-6-phosphate isomerase | D-glucose 6-phosphate → D-fructose 6-phosphate | cytoplasm | - | PGI1 | -
mannose-6-phosphate isomerase | D-fructose 6-phosphate → D-mannose 6-phosphate | cytoplasm | - | PMI40 | -
mannose-6-phosphate isomerase | D-mannose 6-phosphate → D-fructose 6-phosphate | cytoplasm | - | PMI40 | -
phosphofructokinase | ATP + D-fructose 6-phosphate → H+ + ADP + D-fructose 1,6-bisphosphate | cytoplasm | - | PFK2 | - Closed in the default model.
fructose-bisphosphate aldolase | D-fructose 1,6-bisphosphate → dihydroxyacetone phosphate + glyceraldehyde 3-phosphate | cytoplasm | - | FBA1 | -
phosphofructokinase | ATP + D-fructose 6-phosphate → H+ + ADP + D-fructose 1,6-bisphosphate | cytoplasm | - | PFK1 and PFK2 | -
D-tagatose 6-phosphate 4-epimerase | D-tagatofuranose 6-phosphate ⇌ D-fructose 6-phosphate | cytoplasm | - | - | -
phosphomannomutase | D-mannose 6-phosphate → D-mannose 1-phosphate | cytoplasm | - | SEC53 | -
mannose-1-phosphate guanylyltransferase | H+ + GTP + D-mannose 1-phosphate → diphosphate + GDP-alpha-D-mannose | cytoplasm | - | PSA1 | -
beta-1,4 mannosyltransferase | GDP-alpha-D-mannose + N,N'-diacetylchitobiosyldiphosphodolichol → GDP + beta-D-mannosyldiacetylchitobiosyldiphosphodolichol | cytoplasm | - | ALG1 | -
phosphomannomutase | D-mannose 1-phosphate → D-mannose 6-phosphate | cytoplasm | - | SEC53 | -
myo-inositol-1-phosphate synthase | D-glucose 6-phosphate → 1D-myo-inositol 1-phosphate | cytoplasm | - | INO1 | -
myo-inositol 1-phosphatase | H2O + 1D-myo-inositol 1-phosphate → phosphate + myo-inositol | cytoplasm | - | INM2 | -
myo-inositol 1-phosphatase | H2O + 1D-myo-inositol 1-phosphate → phosphate + myo-inositol | cytoplasm | - | INM1 | -